Cardiolipin Biosynthesis CL(8:0/17:0/i-22:0/i-22:0) (SMP0224196)

Organism: Homo sapiens
Category: Metabolite Pathway / Metabolic

Description:
Cardiolipin (CL) is an important component of the inner mitochondrial membrane where it constitutes about 20% of the total lipid composition. It is essential for the optimal function of numerous enzymes that are involved in mitochondrial energy metabolism (Wikipedia). Cardiolipin biosynthesis occurs mainly in the mitochondria, but there also exists an alternative synthesis route for CDP-diacylglycerol that takes place in the endoplasmic reticulum. This second route may supplement this pathway. All membrane-localized enzymes are coloured dark green in the image. First, dihydroxyacetone phosphate (or glycerone phosphate) from glycolysis is used by the cytosolic enzyme glycerol-3-phosphate dehydrogenase [NAD(+)] to synthesize sn-glycerol 3-phosphate. Second, the mitochondrial outer membrane enzyme glycerol-3-phosphate acyltransferase esterifies an acyl-group to the sn-1 position of sn-glycerol 3-phosphate to form 1-acyl-sn-glycerol 3-phosphate (lysophosphatidic acid or LPA). Third, the enzyme 1-acyl-sn-glycerol-3-phosphate acyltransferase converts LPA into phosphatidic acid (PA or 1,2-diacyl-sn-glycerol 3-phosphate) by esterifying an acyl-group to the sn-2 position of the glycerol backbone. PA is then transferred to the inner mitochondrial membrane to continue cardiolipin synthesis. Fourth, magnesium-dependent phosphatidate cytidylyltransferase catalyzes the conversion of PA into CDP-diacylglycerol. Fifth, CDP-diacylglycerol--glycerol-3-phosphate 3-phosphatidyltransferase synthesizes phosphatidylglycerophosphate (PGP). Sixth, phosphatidylglycerophosphatase and protein-tyrosine phosphatase dephosphorylates PGP to form phosphatidylglycerol (PG). Last, cardiolipin synthase catalyzes the synthesis of cardiolipin by transferring a phosphatidyl group from a second CDP-diacylglycerol to PG. It requires a divalent metal cation cofactor.

Proteins:
Glycerol-3-phosphate dehydrogenase [NAD(+)], cytoplasmic (GPD1, P21695); 1-Acyl-sn-glycerol-3-phosphate acyltransferase epsilon (AGPAT5, Q9NUQ2); Phosphatidate cytidylyltransferase 2 (CDS2, O95674); CDP-diacylglycerol--glycerol-3-phosphate 3-phosphatidyltransferase, mitochondrial (PGS1, Q32NB8); Phosphatidylglycerophosphatase and protein-tyrosine phosphatase 1 (PTPMT1, Q8WUK0); Cardiolipin synthase (CRLS1, Q9UJA2); Glycerol-3-phosphate acyltransferase

Genes in the diagram:
GPAM

Metabolites:
CDP-DG(i-22:0/i-22:0); Coenzyme A; Cytidine monophosphate; Cytidine triphosphate; Dihydroxyacetone phosphate; Glycerol 3-phosphate; Heptadecanoyl-CoA; Hydrogen Ion; LysoPA(8:0/0:0); NAD; NADH; Octanoyl-CoA; PA(8:0/17:0); PG(16:0/16:0); Phosphate; Pyrophosphate; Water

Reactions among these elements:
1. Dihydroxyacetone phosphate + NADH => Glycerol 3-phosphate + NAD; enzyme: Glycerol-3-phosphate dehydrogenase [NAD(+)], cytoplasmic (GPD1)
2. Octanoyl-CoA + Glycerol 3-phosphate => Coenzyme A + LysoPA(8:0/0:0); enzyme: Glycerol-3-phosphate acyltransferase (GPAM)
3. LysoPA(8:0/0:0) + Heptadecanoyl-CoA => Coenzyme A + PA(8:0/17:0); enzyme: 1-Acyl-sn-glycerol-3-phosphate acyltransferase epsilon

References:
PMID 16678169, PMID 21173190, PMID 22409430, PMID 16460752, PMID 24549054, PMID 7772607, PMID 14702039, PMID 17974005